A KEGG organism pathway
Organism: Fibrobacter succinogenes (Prokaryotes > Bacteria > Fibrobacterota > Fibrobacter)
Genes are placed on KEGG's reference pathway by orthology. The organism may not use every step.

[Reaction sequence 1]
Step 1: UMP <=> UDP. ATP + UMP <=> ADP + UDP (R00158, EC 2.7.4.22). Catalysed by uridylate kinase: Fisuc_1847.
Step 2: UDP <=> UTP. ATP + UDP <=> ADP + UTP (R00156, EC 2.7.4.6). Catalysed by nucleoside-diphosphate kinase: Fisuc_2491.
Step 3: UTP => CTP. ATP + UTP + Ammonia <=> ADP + Orthophosphate + CTP (R00571, EC 6.3.4.2). Catalysed by CTP synthase: Fisuc_1822. Alternatively: ATP + UTP + L-Glutamine + H2O <=> ADP + Orthophosphate + CTP + L-Glutamate (R00573, EC 6.3.4.2). Catalysed by CTP synthase: Fisuc_1822.
Step 4: CTP <=> CDP. ATP + CDP <=> ADP + CTP (R00570, EC 2.7.4.6). Catalysed by nucleoside-diphosphate kinase: Fisuc_2491.

[Reaction sequence 2]
Step 1: L-Aspartate => Iminoaspartate. L-Aspartate + Oxygen <=> Iminoaspartate + Hydrogen peroxide (R00481, EC 1.4.3.16). Catalysed by L-aspartate oxidase: Fisuc_2761.
Step 2: Iminoaspartate => Quinolinate. Quinolinate + 2 H2O + Orthophosphate <=> Iminoaspartate + Glycerone phosphate (R04292, EC 2.5.1.72). Catalysed by quinolinate synthase: Fisuc_2173.
Step 3: Quinolinate => Nicotinate D-ribonucleotide. Nicotinate D-ribonucleotide + Diphosphate + CO2 <=> Quinolinate + 5-Phospho-alpha-D-ribose 1-diphosphate (R03348, EC 2.4.2.19). Catalysed by nicotinate-nucleotide pyrophosphorylase (carboxylating): Fisuc_2255.
Step 4: Nicotinate D-ribonucleotide => Deamino-NAD+. ATP + Nicotinate D-ribonucleotide <=> Diphosphate + Deamino-NAD+ (R03005, EC 2.7.7.18). Catalysed by nicotinate-nucleotide adenylyltransferase: Fisuc_0045.
Step 5: Deamino-NAD+ => NAD+. ATP + Deamino-NAD+ + L-Glutamine + H2O <=> AMP + Diphosphate + NAD+ + L-Glutamate (R00257, EC 6.3.5.1). Catalysed by NAD+ synthase (glutamine-hydrolysing): Fisuc_1819, Fisuc_2753.

[Reaction sequence 3]
Step 1: L-Valine <=> 3-Methyl-2-oxobutanoic acid. L-Valine + 2-Oxoglutarate <=> 3-Methyl-2-oxobutanoic acid + L-Glutamate (R01214, EC 2.6.1.42). Catalysed by branched-chain amino acid aminotransferase: Fisuc_0649.
Step 2: 3-Methyl-2-oxobutanoic acid => 2-Dehydropantoate. 5,10-Methylenetetrahydrofolate + 3-Methyl-2-oxobutanoic acid + H2O <=> Tetrahydrofolate + 2-Dehydropantoate (R01226, EC 2.1.2.11). Catalysed by 3-methyl-2-oxobutanoate hydroxymethyltransferase: Fisuc_2179.
Step 3: 2-Dehydropantoate => (R)-Pantoate. (R)-Pantoate + NADP+ <=> 2-Dehydropantoate + NADPH + H+ (R02472, EC 1.1.1.169). Catalysed by 2-dehydropantoate 2-reductase: Fisuc_0919.
Step 4: New starting compound: L-Aspartate => beta-Alanine. L-Aspartate <=> beta-Alanine + CO2 (R00489, EC 4.1.1.11). Catalysed by aspartate 1-decarboxylase: Fisuc_0456.
Step 5: (R)-Pantoate + beta-Alanine => Pantothenate. ATP + (R)-Pantoate + beta-Alanine <=> AMP + Diphosphate + Pantothenate (R02473, EC 6.3.2.1). Catalysed by pantoate--beta-alanine ligase: Fisuc_2431.

[Reaction sequence 4]
Step 1: Pantothenate => D-4'-Phosphopantothenate. ATP + Pantothenate <=> ADP + D-4'-Phosphopantothenate (R03018, EC 2.7.1.33). Catalysed by type III pantothenate kinase: Fisuc_2914.
Step 2: D-4'-Phosphopantothenate => (R)-4'-Phosphopantothenoyl-L-cysteine. CTP + D-4'-Phosphopantothenate + L-Cysteine <=> CMP + Diphosphate + (R)-4'-Phosphopantothenoyl-L-cysteine (R04231, EC 6.3.2.5). Catalysed by phosphopantothenoylcysteine decarboxylase / phosphopantothenate---cysteine ligase: Fisuc_0747.
Step 3: (R)-4'-Phosphopantothenoyl-L-cysteine => Pantetheine 4'-phosphate. (R)-4'-Phosphopantothenoyl-L-cysteine <=> Pantetheine 4'-phosphate + CO2 (R03269, EC 4.1.1.36). Catalysed by phosphopantothenoylcysteine decarboxylase / phosphopantothenate---cysteine ligase: Fisuc_0747.
Step 4: Pantetheine 4'-phosphate => Dephospho-CoA. ATP + Pantetheine 4'-phosphate <=> Diphosphate + Dephospho-CoA (R03035, EC 2.7.7.3). Catalysed by pantetheine-phosphate adenylyltransferase: Fisuc_2546.
Step 5: Dephospho-CoA => CoA. ATP + Dephospho-CoA <=> ADP + CoA (R00130, EC 2.7.1.24). Catalysed by dephospho-CoA kinase: Fisuc_2076.

[Reaction sequence 5]
Step 1: IMP => N6-(1,2-Dicarboxyethyl)-AMP. GTP + IMP + L-Aspartate <=> GDP + Orthophosphate + N6-(1,2-Dicarboxyethyl)-AMP (R01135, EC 6.3.4.4). Catalysed by adenylosuccinate synthase: Fisuc_1627.
Step 2: N6-(1,2-Dicarboxyethyl)-AMP => AMP. N6-(1,2-Dicarboxyethyl)-AMP <=> Fumarate + AMP (R01083, EC 4.3.2.2). Catalysed by adenylosuccinate lyase: Fisuc_2854.
Step 3: AMP => ADP. ATP + AMP <=> 2 ADP (R00127, EC 2.7.4.3). Catalysed by adenylate kinase: Fisuc_2640.
Step 4: ADP => ATP. ATP + NDP <=> ADP + Nucleoside triphosphate (R00331, EC 2.7.4.6). Catalysed by nucleoside-diphosphate kinase: Fisuc_2491.

[Reaction sequence 6 (genes listed for only part of it)]
Step 1: GTP => 2,5-Diamino-6-(5-phospho-D-ribosylamino)pyrimidin-4(3H)-one. GTP + 4 H2O <=> Formate + 2,5-Diamino-6-(5-phospho-D-ribosylamino)pyrimidin-4(3H)-one + 2 Orthophosphate (R00425, EC 3.5.4.25). Catalysed by 3,4-dihydroxy 2-butanone 4-phosphate synthase / GTP cyclohydrolase II: Fisuc_2736.
Step 2: 2,5-Diamino-6-(5-phospho-D-ribosylamino)pyrimidin-4(3H)-one => 5-Amino-6-(5'-phosphoribosylamino)uracil. 2,5-Diamino-6-(5-phospho-D-ribosylamino)pyrimidin-4(3H)-one + H2O <=> 5-Amino-6-(5'-phosphoribosylamino)uracil + Ammonia (R03459, EC 3.5.4.26). Catalysed by diaminohydroxyphosphoribosylaminopyrimidine deaminase / 5-amino-6-(5-phosphoribosylamino)uracil reductase: Fisuc_2733.
Step 3: 5-Amino-6-(5'-phosphoribosylamino)uracil => 5-Amino-6-(5'-phospho-D-ribitylamino)uracil. 5-Amino-6-(5'-phospho-D-ribitylamino)uracil + NADP+ <=> 5-Amino-6-(5'-phosphoribosylamino)uracil + NADPH + H+ (R03458, EC 1.1.1.193). Catalysed by diaminohydroxyphosphoribosylaminopyrimidine deaminase / 5-amino-6-(5-phosphoribosylamino)uracil reductase: Fisuc_2733.
Step 4: 5-Amino-6-(5'-phospho-D-ribitylamino)uracil => 5-Amino-6-(1-D-ribitylamino)uracil. Reaction R07280. No gene is listed for this step.
Step 5: New starting compound: D-Ribulose 5-phosphate => L-3,4-Dihydroxybutan-2-one 4-phosphate. D-Ribulose 5-phosphate <=> L-3,4-Dihydroxybutan-2-one 4-phosphate + Formate (R07281, EC 4.1.99.12). Catalysed by 3,4-dihydroxy 2-butanone 4-phosphate synthase / GTP cyclohydrolase II: Fisuc_2736.
Step 6: 5-Amino-6-(1-D-ribitylamino)uracil + L-3,4-Dihydroxybutan-2-one 4-phosphate => 6,7-Dimethyl-8-(D-ribityl)lumazine. 5-Amino-6-(1-D-ribitylamino)uracil + L-3,4-Dihydroxybutan-2-one 4-phosphate <=> 6,7-Dimethyl-8-(D-ribityl)lumazine + 2 H2O + Orthophosphate (R04457, EC 2.5.1.78). Catalysed by 6,7-dimethyl-8-ribityllumazine synthase: Fisuc_2737.
Step 7: 6,7-Dimethyl-8-(D-ribityl)lumazine => Riboflavin. 2 6,7-Dimethyl-8-(D-ribityl)lumazine <=> Riboflavin + 5-Amino-6-(1-D-ribitylamino)uracil (R00066, EC 2.5.1.9). Catalysed by riboflavin synthase: Fisuc_2735.
Step 8: Riboflavin => FMN. ATP + Riboflavin <=> ADP + FMN (R00549, EC 2.7.1.26). Catalysed by riboflavin kinase / FMN adenylyltransferase: Fisuc_2299.
Step 9: FMN => FAD. ATP + FMN <=> Diphosphate + FAD (R00161, EC 2.7.7.2). Catalysed by riboflavin kinase / FMN adenylyltransferase: Fisuc_2299.

[Reaction sequence 7 (genes listed for only part of it)]
Step 1: Sulfur-carrier protein => Adenylyl-[sulfur-carrier protein]. Sulfur-carrier protein + ATP <=> Adenylyl-[sulfur-carrier protein] + Diphosphate (R07459, EC 2.7.7.73). Catalysed by sulfur carrier protein ThiS adenylyltransferase: Fisuc_2909.
Step 2: Adenylyl-[sulfur-carrier protein] => Thiocarboxy-[sulfur-carrier protein]. Reaction R07461. No gene is listed for this step.
Step 3: New starting compound: L-Tyrosine => Iminoglycine. L-Tyrosine + S-Adenosyl-L-methionine + Reduced acceptor <=> Iminoglycine + 4-Cresol + 5'-Deoxyadenosine + L-Methionine + Acceptor (R10246, EC 4.1.99.19). Catalysed by 2-iminoacetate synthase: Fisuc_2911.
Step 4: 1-Deoxy-D-xylulose 5-phosphate + Iminoglycine + Thiocarboxy-[sulfur-carrier protein] => 2-[(2R,5Z)-2-Carboxy-4-methylthiazol-5(2H)-ylidene]ethyl phosphate. 1-Deoxy-D-xylulose 5-phosphate + Iminoglycine + Thiocarboxy-[sulfur-carrier protein] <=> 2-[(2R,5Z)-2-Carboxy-4-methylthiazol-5(2H)-ylidene]ethyl phosphate + Sulfur-carrier protein + 2 H2O (R10247, EC 2.8.1.10). Catalysed by thiazole synthase: Fisuc_2910.
Step 5: 2-[(2R,5Z)-2-Carboxy-4-methylthiazol-5(2H)-ylidene]ethyl phosphate => 2-(2-Carboxy-4-methylthiazol-5-yl)ethyl phosphate. Reaction R09977. No gene is listed for this step.
Step 6: New starting compound: Aminoimidazole ribotide => 4-Amino-2-methyl-5-(phosphooxymethyl)pyrimidine. Aminoimidazole ribotide + S-Adenosyl-L-methionine <=> 4-Amino-2-methyl-5-(phosphooxymethyl)pyrimidine + 5'-Deoxyadenosine + L-Methionine + Formate + CO (R03472, EC 4.1.99.17). Catalysed by phosphomethylpyrimidine synthase: Fisuc_0430.
Step 7: 4-Amino-2-methyl-5-(phosphooxymethyl)pyrimidine => 4-Amino-5-hydroxymethyl-2-methylpyrimidine diphosphate. ATP + 4-Amino-2-methyl-5-(phosphooxymethyl)pyrimidine <=> ADP + 4-Amino-5-hydroxymethyl-2-methylpyrimidine diphosphate (R04509, EC 2.7.4.7). Catalysed by hydroxymethylpyrimidine/phosphomethylpyrimidine kinase: Fisuc_0017.
Step 8: 4-Amino-5-hydroxymethyl-2-methylpyrimidine diphosphate + 2-(2-Carboxy-4-methylthiazol-5-yl)ethyl phosphate => Thiamin monophosphate. 4-Amino-5-hydroxymethyl-2-methylpyrimidine diphosphate + 2-(2-Carboxy-4-methylthiazol-5-yl)ethyl phosphate <=> Thiamin monophosphate + Diphosphate + CO2 (R10712, EC 2.5.1.3). Catalysed by thiamine-phosphate pyrophosphorylase: Fisuc_2885, Fisuc_2913.
Step 9: Thiamin monophosphate => Thiamin diphosphate. ATP + Thiamin monophosphate <=> ADP + Thiamin diphosphate (R00617, EC 2.7.4.16). Catalysed by thiamine-monophosphate kinase: Fisuc_2537.

[Reaction sequence 8 (genes listed for only part of it)]
Step 1: L-Glutamyl-tRNA(Glu) => (S)-4-Amino-5-oxopentanoate. L-Glutamyl-tRNA(Glu) + NADPH + H+ <=> (S)-4-Amino-5-oxopentanoate + tRNA(Glu) + NADP+ (R04109, EC 1.2.1.70). Catalysed by glutamyl-tRNA reductase: Fisuc_3039.
Step 2: (S)-4-Amino-5-oxopentanoate => 5-Aminolevulinate. 5-Aminolevulinate <=> (S)-4-Amino-5-oxopentanoate (R02272, EC 5.4.3.8). Catalysed by glutamate-1-semialdehyde 2,1-aminomutase: Fisuc_3032.
Step 3: 5-Aminolevulinate => Porphobilinogen. 2 5-Aminolevulinate <=> Porphobilinogen + 2 H2O (R00036, EC 4.2.1.24). Catalysed by porphobilinogen synthase: Fisuc_3034.
Step 4: Porphobilinogen => Hydroxymethylbilane. 4 Porphobilinogen + H2O <=> Hydroxymethylbilane + 4 Ammonia (R00084, EC 2.5.1.61). Catalysed by hydroxymethylbilane synthase: Fisuc_3038.
Step 5: Hydroxymethylbilane => Uroporphyrinogen III. Hydroxymethylbilane <=> Uroporphyrinogen III + H2O (R03165, EC 4.2.1.75). Catalysed by uroporphyrinogen III methyltransferase / synthase: Fisuc_3036.
Step 6: Uroporphyrinogen III => Precorrin 2. 2 S-Adenosyl-L-methionine + Uroporphyrinogen III <=> 2 S-Adenosyl-L-homocysteine + Precorrin 2 (R03194, EC 2.1.1.107). Catalysed by uroporphyrinogen III methyltransferase / synthase: Fisuc_3036.
Step 7: Precorrin 2 => Sirohydrochlorin. Precorrin 2 + NAD+ <=> Sirohydrochlorin + NADH + H+ (R03947, EC 1.3.1.76). Catalysed by precorrin-2 dehydrogenase: Fisuc_3035.
Step 8: Sirohydrochlorin => Siroheme. Reaction R02864. No gene is listed for this step.

[Reaction sequence 9 (genes listed for only part of it)]
Step 1: GTP => 2,5-Diamino-6-(5-phospho-D-ribosylamino)pyrimidin-4(3H)-one. Reaction R00425 (Fisuc_2736), as in step 1 of reaction sequence 6.
Step 2: 2,5-Diamino-6-(5-phospho-D-ribosylamino)pyrimidin-4(3H)-one => Dihydroneopterin phosphate. Reaction R11072. No gene is listed for this step.
Step 3: Dihydroneopterin phosphate => 7,8-Dihydroneopterin. Reaction R04621. No gene is listed for this step.
Step 4: 7,8-Dihydroneopterin => 6-(Hydroxymethyl)-7,8-dihydropterin. 7,8-Dihydroneopterin <=> Glycolaldehyde + 6-(Hydroxymethyl)-7,8-dihydropterin (R03504, EC 4.1.2.25). Catalysed by 7,8-dihydroneopterin aldolase/epimerase/oxygenase: Fisuc_0383.
Step 5: 6-(Hydroxymethyl)-7,8-dihydropterin => 6-Hydroxymethyl-7,8-dihydropterin diphosphate. ATP + 6-(Hydroxymethyl)-7,8-dihydropterin <=> AMP + 6-Hydroxymethyl-7,8-dihydropterin diphosphate (R03503, EC 2.7.6.3). Catalysed by 2-amino-4-hydroxy-6-hydroxymethyldihydropteridine diphosphokinase: Fisuc_2429.
Step 6: From the product of step 4: 6-(Hydroxymethyl)-7,8-dihydropterin => Dihydropteroate. 6-(Hydroxymethyl)-7,8-dihydropterin + 4-Aminobenzoate <=> Dihydropteroate + H2O (R03066, EC 2.5.1.15). Catalysed by dihydropteroate synthase: Fisuc_2777.
Step 7: From the product of step 5: 6-Hydroxymethyl-7,8-dihydropterin diphosphate => Dihydropteroate. 6-Hydroxymethyl-7,8-dihydropterin diphosphate + 4-Aminobenzoate <=> Diphosphate + Dihydropteroate (R03067, EC 2.5.1.15). Catalysed by dihydropteroate synthase: Fisuc_2777.
Step 8: Dihydropteroate => Dihydrofolate. ATP + Dihydropteroate + L-Glutamate <=> ADP + Orthophosphate + Dihydrofolate (R02237, EC 6.3.2.12, 6.3.2.17). Catalysed by dihydrofolate synthase / folylpolyglutamate synthase: Fisuc_0203.
Step 9: Dihydrofolate <=> Tetrahydrofolate. Tetrahydrofolate + NAD+ <=> Dihydrofolate + NADH + H+ (R00936, EC 1.5.1.3). Catalysed by dihydrofolate reductase: Fisuc_0020. Alternatively: Tetrahydrofolate + NADP+ <=> Dihydrofolate + NADPH + H+ (R00939, EC 1.5.1.3). Catalysed by dihydrofolate reductase: Fisuc_0020.

[Reaction sequence 10]
Step 1: L-Glutamine => Carbamoyl phosphate. 2 ATP + L-Glutamine + HCO3- + H2O <=> 2 ADP + Orthophosphate + L-Glutamate + Carbamoyl phosphate (R00575, EC 6.3.5.5). Catalysed by carbamoyl-phosphate synthase large subunit: Fisuc_0813, Fisuc_0835, Fisuc_2651, Fisuc_2938; carbamoyl-phosphate synthase small subunit: Fisuc_2937.
Step 2: Carbamoyl phosphate => N-Carbamoyl-L-aspartate. Carbamoyl phosphate + L-Aspartate <=> Orthophosphate + N-Carbamoyl-L-aspartate (R01397, EC 2.1.3.2). Catalysed by aspartate carbamoyltransferase catalytic subunit: Fisuc_0255.
Step 3: N-Carbamoyl-L-aspartate => (S)-Dihydroorotate. (S)-Dihydroorotate + H2O <=> N-Carbamoyl-L-aspartate (R01993, EC 3.5.2.3). Catalysed by dihydroorotase: Fisuc_0254, Fisuc_1150.
Step 4: (S)-Dihydroorotate => Orotate. (S)-Dihydroorotate + Quinone <=> Orotate + Hydroquinone (R01868, EC 1.3.5.2). Catalysed by dihydroorotate dehydrogenase: Fisuc_0105.
Step 5: Orotate + 5-Phospho-alpha-D-ribose 1-diphosphate => Orotidine 5'-phosphate. Orotidine 5'-phosphate + Diphosphate <=> Orotate + 5-Phospho-alpha-D-ribose 1-diphosphate (R01870, EC 2.4.2.10). Catalysed by orotate phosphoribosyltransferase: Fisuc_0466.
Step 6: Orotidine 5'-phosphate => UMP. Orotidine 5'-phosphate <=> UMP + CO2 (R00965, EC 4.1.1.23). Catalysed by orotidine-5'-phosphate decarboxylase: Fisuc_1649.

[Reaction sequence 11 (genes listed for only part of it)]
Step 1: Malonyl-[acyl-carrier protein] => Malonyl-[acp] methyl ester. Reaction R09543. No gene is listed for this step.
Step 2: Malonyl-[acp] methyl ester => 3-Ketoglutaryl-[acp] methyl ester. Malonyl-[acp] methyl ester + Malonyl-[acyl-carrier protein] <=> 3-Ketoglutaryl-[acp] methyl ester + CO2 + Acyl-carrier protein (R10115, EC 2.3.1.179, 2.3.1.41). Catalysed by 3-oxoacyl-[acyl-carrier-protein] synthase I: Fisuc_3002; 3-oxoacyl-[acyl-carrier-protein] synthase II: Fisuc_2806, Fisuc_2999, Fisuc_3028, Fisuc_3070.
Step 3: 3-Ketoglutaryl-[acp] methyl ester => 3-Hydroxyglutaryl-[acp] methyl ester. 3-Ketoglutaryl-[acp] methyl ester + NADPH + H+ <=> 3-Hydroxyglutaryl-[acp] methyl ester + NADP+ (R10116, EC 1.1.1.100). Catalysed by 3-oxoacyl-[acyl-carrier protein] reductase: Fisuc_2016, Fisuc_2807, Fisuc_3000.
Step 4: 3-Hydroxyglutaryl-[acp] methyl ester => Enoylglutaryl-[acp] methyl ester. 3-Hydroxyglutaryl-[acp] methyl ester <=> Enoylglutaryl-[acp] methyl ester + H2O (R10117, EC 4.2.1.59). Catalysed by 3-hydroxyacyl-[acyl-carrier-protein] dehydratase: Fisuc_2808, Fisuc_3095.
Step 5: Enoylglutaryl-[acp] methyl ester => Glutaryl-[acp] methyl ester. Reaction R10118. No gene is listed for this step.
Step 6: Glutaryl-[acp] methyl ester => 3-Ketopimeloyl-[acp] methyl ester. Glutaryl-[acp] methyl ester + Malonyl-[acyl-carrier protein] <=> 3-Ketopimeloyl-[acp] methyl ester + CO2 + Acyl-carrier protein (R10119, EC 2.3.1.179, 2.3.1.41). Catalysed by 3-oxoacyl-[acyl-carrier-protein] synthase I: Fisuc_3002; 3-oxoacyl-[acyl-carrier-protein] synthase II: Fisuc_2806, Fisuc_2999, Fisuc_3028, Fisuc_3070.
Step 7: 3-Ketopimeloyl-[acp] methyl ester => 3-Hydroxypimeloyl-[acp] methyl ester. 3-Ketopimeloyl-[acp] methyl ester + NADPH + H+ <=> 3-Hydroxypimeloyl-[acp] methyl ester + NADP+ (R10120, EC 1.1.1.100). Catalysed by 3-oxoacyl-[acyl-carrier protein] reductase: Fisuc_2016, Fisuc_2807, Fisuc_3000.
Step 8: 3-Hydroxypimeloyl-[acp] methyl ester => Enoylpimeloyl-[acp] methyl ester. 3-Hydroxypimeloyl-[acp] methyl ester <=> Enoylpimeloyl-[acp] methyl ester + H2O (R10121, EC 4.2.1.59). Catalysed by 3-hydroxyacyl-[acyl-carrier-protein] dehydratase: Fisuc_2808, Fisuc_3095.
Step 9: Enoylpimeloyl-[acp] methyl ester => Pimeloyl-[acyl-carrier protein] methyl ester. Reaction R10122. No gene is listed for this step.
Step 10: Pimeloyl-[acyl-carrier protein] methyl ester => Pimeloyl-[acyl-carrier protein]. Reaction R09725. No gene is listed for this step.

[Reaction sequence 12 (genes listed for only part of it)]
Step 1: Pimelate => Pimeloyl-CoA. ATP + Pimelate + CoA <=> AMP + Diphosphate + Pimeloyl-CoA (R03209, EC 6.2.1.14). Catalysed by 6-carboxyhexanoate--CoA ligase: Fisuc_2956.
Step 2: Pimeloyl-CoA => 8-Amino-7-oxononanoate. Reaction R03210. No gene is listed for this step.
Step 3: 8-Amino-7-oxononanoate => 7,8-Diaminononanoate. S-Adenosyl-L-methionine + 8-Amino-7-oxononanoate <=> S-Adenosyl-4-methylthio-2-oxobutanoate + 7,8-Diaminononanoate (R03231, EC 2.6.1.62). Catalysed by adenosylmethionine---8-amino-7-oxononanoate aminotransferase: Fisuc_2958.
Step 4: 7,8-Diaminononanoate => Dethiobiotin. ATP + 7,8-Diaminononanoate + CO2 <=> ADP + Orthophosphate + Dethiobiotin (R03182, EC 6.3.3.3). Catalysed by dethiobiotin synthetase: Fisuc_2954.
Step 5: Dethiobiotin => Biotin. Dethiobiotin + Sulfur donor + 2 S-Adenosyl-L-methionine + 2 e- + 2 H+ <=> Biotin + 2 L-Methionine + 2 5'-Deoxyadenosine (R01078, EC 2.8.1.6). Catalysed by biotin synthase: Fisuc_0159, Fisuc_0621.

[Reaction sequence 13 (genes listed for only part of it)]
Step 1: Chorismate => 3-[(1-Carboxyvinyl)oxy]benzoate. Chorismate <=> 3-[(1-Carboxyvinyl)oxy]benzoate + H2O (R10666, EC 4.2.1.151). Catalysed by chorismate dehydratase: Fisuc_1586.
Step 2: 3-[(1-Carboxyvinyl)oxy]benzoate => 6-Amino-6-deoxyfutalosine. S-Adenosyl-L-methionine + 3-[(1-Carboxyvinyl)oxy]benzoate + H2O <=> 6-Amino-6-deoxyfutalosine + L-Methionine + HCO3- (R10667, EC 2.5.1.120). Catalysed by aminodeoxyfutalosine synthase: Fisuc_2321.
Step 3: 6-Amino-6-deoxyfutalosine => Futalosine. Reaction R10695. No gene is listed for this step.
Step 4: Futalosine => Dehypoxanthine futalosine. Futalosine + H2O <=> Dehypoxanthine futalosine + Hypoxanthine (R08587, EC 3.2.2.26). Catalysed by futalosine hydrolase: Fisuc_1888.
Step 5: Dehypoxanthine futalosine => Cyclic dehypoxanthine futalosine. Dehypoxanthine futalosine + S-Adenosyl-L-methionine <=> Cyclic dehypoxanthine futalosine + 5'-Deoxyadenosine + L-Methionine (R08588, EC 1.21.98.1). Catalysed by cyclic dehypoxanthinyl futalosine synthase: Fisuc_1947.
Step 6: Cyclic dehypoxanthine futalosine => 1,4-Dihydroxy-6-naphthoate. Reaction R08589. No gene is listed for this step.

[Reaction sequence 14 (genes listed for only part of it)]
Step 1: Tetrahydrofolate => 5,10-Methylenetetrahydrofolate. 5,10-Methylenetetrahydrofolate + Glycine + H2O <=> Tetrahydrofolate + L-Serine (R00945, EC 2.1.2.1). Catalysed by glycine hydroxymethyltransferase: Fisuc_2482.
Step 2: 5,10-Methylenetetrahydrofolate <=> 5,10-Methenyltetrahydrofolate. 5,10-Methylenetetrahydrofolate + NADP+ <=> 5,10-Methenyltetrahydrofolate + NADPH (R01220, EC 1.5.1.5). Catalysed by methylenetetrahydrofolate dehydrogenase (NADP+) / methenyltetrahydrofolate cyclohydrolase: Fisuc_1501.
Step 3: 5,10-Methenyltetrahydrofolate <=> 10-Formyltetrahydrofolate. 5,10-Methenyltetrahydrofolate + H2O <=> 10-Formyltetrahydrofolate + H+ (R01655, EC 3.5.4.9). Catalysed by methylenetetrahydrofolate dehydrogenase (NADP+) / methenyltetrahydrofolate cyclohydrolase: Fisuc_1501.
Step 4: 10-Formyltetrahydrofolate => Tetrahydrofolate. Reaction R00943. No gene is listed for this step.

[Reaction sequence 15 (genes listed for only part of it)]
Step 1: Siroheme => 12,18-Didecarboxysiroheme. Reaction R12000. No gene is listed for this step.
Step 2: 12,18-Didecarboxysiroheme <=> Fe-coproporphyrin III (R12001). Catalysed by Fe-coproporphyrin III synthase: Fisuc_3041.
Step 3: Fe-coproporphyrin III => Heme. Fe-coproporphyrin III + 2 S-Adenosyl-L-methionine <=> Heme + 2 CO2 + 2 5'-Deoxyadenosine + 2 L-Methionine (R12002, EC 1.3.98.6). Catalysed by AdoMet-dependent heme synthase: Fisuc_3027.

[Further reactions]
- L-Glutamate => L-Glutamyl-tRNA(Glu). tRNA(Glu) + L-Glutamate + ATP <=> L-Glutamyl-tRNA(Glu) + Diphosphate + AMP (R05578, EC 6.1.1.17). Catalysed by glutamyl-tRNA synthetase: Fisuc_0737.
- Demethylmenaquinol => Menaquinol. Demethylmenaquinol + S-Adenosyl-L-methionine <=> Menaquinol + S-Adenosyl-L-homocysteine (R09736, EC 2.1.1.163). Catalysed by demethylmenaquinone methyltransferase / 2-methoxy-6-polyprenyl-1,4-benzoquinol methylase: Fisuc_1908.
- 4-Hydroxybenzoate + all-trans-Polyprenyl diphosphate => 4-Hydroxy-3-polyprenylbenzoate. all-trans-Polyprenyl diphosphate + 4-Hydroxybenzoate <=> 4-Hydroxy-3-polyprenylbenzoate + Diphosphate (R05000, EC 2.5.1.39). Catalysed by 4-hydroxybenzoate polyprenyltransferase: Fisuc_1910.
- 4-Hydroxy-3-polyprenylbenzoate => 2-Polyprenylphenol. 2-Polyprenylphenol + CO2 <=> 4-Hydroxy-3-polyprenylbenzoate (R04985, EC 4.1.1.98). Catalysed by 4-hydroxy-3-polyprenylbenzoate decarboxylase: Fisuc_0715; flavin prenyltransferase: Fisuc_1909.
- 2-Methoxy-6-all-trans-polyprenyl-1,4-benzoquinol => 5-Methoxy-2-methyl-3-(all-trans-polyprenyl)benzene-1,4-diol. S-Adenosyl-L-methionine + 2-Methoxy-6-all-trans-polyprenyl-1,4-benzoquinol <=> S-Adenosyl-L-homocysteine + 5-Methoxy-2-methyl-3-(all-trans-polyprenyl)benzene-1,4-diol (R09737, EC 2.1.1.201). Catalysed by demethylmenaquinone methyltransferase / 2-methoxy-6-polyprenyl-1,4-benzoquinol methylase: Fisuc_1908.
- N1-(5-Phospho-alpha-D-ribosyl)-5,6-dimethylbenzimidazole => alpha-Ribazole. N1-(5-Phospho-alpha-D-ribosyl)-5,6-dimethylbenzimidazole + H2O <=> alpha-Ribazole + Orthophosphate (R04594, EC 3.1.3.73). Catalysed by alpha-ribazole phosphatase: Fisuc_2376.
- UDP-glucose => UDP-glucuronate. UDP-glucose + H2O + 2 NAD+ <=> UDP-glucuronate + 2 NADH + 2 H+ (R00286, EC 1.1.1.22). Catalysed by UDPglucose 6-dehydrogenase: Fisuc_0961, Fisuc_0997.
- 2-Oxo-3-hydroxy-4-phosphobutanoate <=> O-Phospho-4-hydroxy-L-threonine. O-Phospho-4-hydroxy-L-threonine + 2-Oxoglutarate <=> 2-Oxo-3-hydroxy-4-phosphobutanoate + L-Glutamate (R05085, EC 2.6.1.52). Catalysed by phosphoserine aminotransferase: Fisuc_0581.
- 3-Amino-2-oxopropyl phosphate => Pyridoxine phosphate. 3-Amino-2-oxopropyl phosphate + 1-Deoxy-D-xylulose 5-phosphate <=> Pyridoxine phosphate + Orthophosphate + 2 H2O (R05838, EC 2.6.99.2). Catalysed by pyridoxine 5-phosphate synthase: Fisuc_0671.
- 3-Aminopropanal => beta-Alanine. 3-Aminopropanal + NAD+ + H2O <=> beta-Alanine + NADH + H+ (R00904, EC 1.2.1.3). Catalysed by aldehyde dehydrogenase (NAD+): Fisuc_3100.
- 8-Amino-7-(carboxyamino)nonanoate => Dethiobiotin. 8-Amino-7-(carboxyamino)nonanoate + ATP <=> Dethiobiotin + ADP + Orthophosphate (R12934, EC 6.3.3.3). Catalysed by dethiobiotin synthetase: Fisuc_2954.
- D-Ribose 5-phosphate + D-Glyceraldehyde 3-phosphate + L-Glutamine => Pyridoxal phosphate. D-Ribose 5-phosphate + D-Glyceraldehyde 3-phosphate + L-Glutamine <=> Pyridoxal phosphate + L-Glutamate + 3 H2O + Orthophosphate (R10089, EC 4.3.3.6). Catalysed by pyridoxal 5'-phosphate synthase pdxS subunit: Fisuc_0269; pyridoxal 5'-phosphate synthase pdxT subunit: Fisuc_0270.
- Chorismate => 4-Amino-4-deoxychorismate. Chorismate + L-Glutamine <=> 4-Amino-4-deoxychorismate + L-Glutamate (R01716, EC 2.6.1.85). Catalysed by para-aminobenzoate synthetase / 4-amino-4-deoxychorismate lyase: Fisuc_1532.
- 4-Amino-4-deoxychorismate => 4-Aminobenzoate. 4-Amino-4-deoxychorismate <=> 4-Aminobenzoate + Pyruvate (R05553, EC 4.1.3.38). Catalysed by para-aminobenzoate synthetase / 4-amino-4-deoxychorismate lyase: Fisuc_1532.
- GTP => 7,8-Dihydroneopterin 3'-triphosphate. GTP + H2O <=> 7,8-Dihydroneopterin 3'-triphosphate + Formate (R00424, EC 3.5.4.16). Catalysed by GTP cyclohydrolase IA: Fisuc_1512.
- 7,8-Dihydroneopterin 3'-triphosphate => 6-Pyruvoyltetrahydropterin. 7,8-Dihydroneopterin 3'-triphosphate <=> 6-Pyruvoyltetrahydropterin + Triphosphate (R04286, EC 4.2.3.12). Catalysed by 6-pyruvoyltetrahydropterin/6-carboxytetrahydropterin synthase: Fisuc_2952.
- 4-Methyl-5-(2-phosphooxyethyl)thiazole + 4-Amino-5-hydroxymethyl-2-methylpyrimidine diphosphate => Thiamin monophosphate. 4-Amino-5-hydroxymethyl-2-methylpyrimidine diphosphate + 4-Methyl-5-(2-phosphooxyethyl)thiazole <=> Diphosphate + Thiamin monophosphate (R03223, EC 2.5.1.3). Catalysed by thiamine-phosphate pyrophosphorylase: Fisuc_2885, Fisuc_2913.
- NAD+ => NADP+. ATP + NAD+ <=> ADP + NADP+ (R00104, EC 2.7.1.23). Catalysed by NAD+ kinase: Fisuc_2561.
- 6-Hydroxymethyl-7,8-dihydropterin diphosphate => N-[(7,8-Dihydropterin-6-yl)methyl]-4-(beta-D-ribofuranosyl)aniline 5'-phosphate. 6-Hydroxymethyl-7,8-dihydropterin diphosphate + 4-(beta-D-Ribofuranosyl)aniline 5'-phosphate <=> N-[(7,8-Dihydropterin-6-yl)methyl]-4-(beta-D-ribofuranosyl)aniline 5'-phosphate + Diphosphate (R10339, EC 2.5.1.105). Catalysed by 7,8-dihydropterin-6-yl-methyl-4-(beta-D-ribofuranosyl)aminobenzene 5'-phosphate synthase: Fisuc_1382.
- Dihydrofolate <=> Folate. Dihydrofolate + NAD+ <=> Folate + NADH + H+ (R02235, EC 1.5.1.3). Catalysed by dihydrofolate reductase: Fisuc_0020.
- Folate => Tetrahydrofolate. Tetrahydrofolate + 2 NAD+ <=> Folate + 2 NADH + 2 H+ (R00937, EC 1.5.1.3). Catalysed by dihydrofolate reductase: Fisuc_0020.
- Tetrahydrofolate <=> THF-L-glutamate. ATP + Tetrahydrofolate + L-Glutamate <=> ADP + Orthophosphate + THF-L-glutamate (R00942, EC 6.3.2.17). Catalysed by dihydrofolate synthase / folylpolyglutamate synthase: Fisuc_0203.
- Folate => Tetrahydrofolate. Tetrahydrofolate + 2 NADP+ <=> Folate + 2 NADPH + 2 H+ (R00940, EC 1.5.1.3). Catalysed by dihydrofolate reductase: Fisuc_0020.
- Dihydrofolate <=> Folate. Dihydrofolate + NADP+ <=> Folate + NADPH + H+ (R02236, EC 1.5.1.3). Catalysed by dihydrofolate reductase: Fisuc_0020.
- UDP-glucuronate <=> UDP-D-galacturonate (R01385, EC 5.1.3.6). Catalysed by UDP-glucuronate 4-epimerase: Fisuc_0962.
- 4-Amino-5-hydroxymethyl-2-methylpyrimidine => 4-Amino-2-methyl-5-(phosphooxymethyl)pyrimidine. ATP + 4-Amino-5-hydroxymethyl-2-methylpyrimidine <=> ADP + 4-Amino-2-methyl-5-(phosphooxymethyl)pyrimidine (R03471, EC 2.7.1.49). Catalysed by hydroxymethylpyrimidine/phosphomethylpyrimidine kinase: Fisuc_0017.
- Pyridoxal <=> Pyridoxal phosphate. ATP + Pyridoxal <=> ADP + Pyridoxal phosphate (R00174, EC 2.7.1.35). Catalysed by pyridoxine kinase: Fisuc_1353.
- L-Methionine => S-Adenosyl-L-methionine. Orthophosphate + Diphosphate + S-Adenosyl-L-methionine <=> ATP + L-Methionine + H2O (R00177, EC 2.5.1.6). Catalysed by S-adenosylmethionine synthetase: Fisuc_2786.
- Pyridoxine <=> Pyridoxine phosphate. ATP + Pyridoxine <=> ADP + Pyridoxine phosphate (R01909, EC 2.7.1.35). Catalysed by pyridoxine kinase: Fisuc_1353.
- L-Cysteine => [Enzyme]-S-sulfanylcysteine. [Enzyme]-cysteine + L-Cysteine <=> [Enzyme]-S-sulfanylcysteine + L-Alanine (R07460, EC 2.8.1.7). Catalysed by cysteine desulfurase: Fisuc_0446.
- 7,8-Dihydrobiopterin => Tetrahydrobiopterin. Tetrahydrobiopterin + NADP+ <=> 7,8-Dihydrobiopterin + NADPH + H+ (R11765, EC 1.5.1.3). Catalysed by dihydrofolate reductase: Fisuc_0020.
- THF-polyglutamate <=> THF-polyglutamate. ATP + THF-polyglutamate(n) + L-Glutamate <=> ADP + Orthophosphate + THF-polyglutamate(n+1) (R04241, EC 6.3.2.17). Catalysed by dihydrofolate synthase / folylpolyglutamate synthase: Fisuc_0203.

Name of this pathway: Biosynthesis of cofactors - Fibrobacter succinogenes
KEGG pathway fsu01240
Class: Pathway map

[Modules complete in this genome]
- Adenine ribonucleotide biosynthesis, IMP => ADP,ATP (M00049)
- Pyrimidine ribonucleotide biosynthesis, UMP => UDP/UTP,CDP/CTP (M00052)
- NAD biosynthesis, aspartate => quinolinate => NAD (M00115)
- Pantothenate biosynthesis, valine/L-aspartate => pantothenate (M00119)
- Coenzyme A biosynthesis, pantothenate => CoA (M00120)
- Pyridoxal phosphate biosynthesis, R5P + glyceraldehyde-3P + glutamine => pyridoxal-P (M00916)
